De Novo Triacylglycerol Biosynthesis TG(a-25:0/8:0/i-16:0) (SMP0039104, PW040008)

Organism: Homo sapiens
Category: Metabolic

Reactions
1. NADH + Dihydroxyacetone phosphate + Hydrogen Ion => NAD + Glycerol 3-phosphate; catalysed by Glycerol-3-phosphate dehydrogenase [NAD(+)], cytoplasmic (GPD1)
2. Anteisopentacosanoyl-CoA + Glycerol 3-phosphate => Coenzyme A + LPA(a-25:0/0:0); catalysed by Glycerol-3-phosphate acyltransferase 1, mitochondrial (GPAM)
3. LPA(a-25:0/0:0) + Octanoyl-CoA => Coenzyme A + PA(a-25:0/8:0); catalysed by 1-acyl-sn-glycerol-3-phosphate acyltransferase alpha (AGPAT1)
4. Water + PA(a-25:0/8:0) => Phosphate + DG(a-25:0/8:0/0:0); catalysed by Phosphatidate phosphatase LPIN1 (LPIN1)
5. Isohexadecanoyl-CoA + DG(a-25:0/8:0/0:0) => Coenzyme A + TG(a-25:0/8:0/i-16:0); catalysed by Diacylglycerol O-acyltransferase 1 (DGAT1)

Linked pathways
Glycolysis via Dihydroxyacetone phosphate

Proteins
Glycerol-3-phosphate acyltransferase 1, mitochondrial (GPAM, Q9HCL2); Glycerol-3-phosphate dehydrogenase [NAD(+)], cytoplasmic (GPD1, P21695); 1-acyl-sn-glycerol-3-phosphate acyltransferase alpha (AGPAT1, Q99943); Diacylglycerol O-acyltransferase 1 (DGAT1, O75907); Phosphatidate phosphatase LPIN1 (LPIN1, Q14693)

Metabolites
Anteisopentacosanoyl-CoA; Coenzyme A; DG(a-25:0/8:0/0:0); Dihydroxyacetone phosphate; Glycerol 3-phosphate; Hydrogen Ion; Isohexadecanoyl-CoA; LPA(a-25:0/0:0); NAD; NADH; Octanoyl-CoA; PA(a-25:0/8:0); Phosphate; TG(a-25:0/8:0/i-16:0); Water

Summary
A triglyceride (TG, triacylglycerol, TAG, or triacylglyceride) is an ester derived from glycerol and three fatty acids. Triglycerides are the main constituents of body fat in humans and other animals, as well as vegetable fat. They are also present in the blood to enable the bidirectional transference of adipose fat and blood glucose from the liver, and are a major component of human skin oils. (Wikipedia) De novo biosynthesis of triglycerides is also known as the phosphatidic acid pathway, and it is mainly associated with the liver and adipose tissue. All membrane-localized enzymes are coloured dark green in the image. First, dihydroxyacetone phosphate (or glycerone phosphate) from glycolysis is used by the cytosolic enzyme glycerol-3-phosphate dehydrogenase [NAD(+)] to synthesize sn-glycerol 3-phosphate. Second, the mitochondrial outer membrane enzyme glycerol-3-phosphate acyltransferase esterifies an acyl-group to the sn-1 position of sn-glycerol 3-phosphate to form 1-acyl-sn-glycerol 3-phosphate (lysophosphatidic acid or LPA). The next three steps are localized to the endoplasmic reticulum membrane. The enzyme 1-acyl-sn-glycerol-3-phosphate acyltransferase converts LPA into phosphatidic acid (1,2-diacyl-sn-glycerol 3-phosphate) by esterifying an acyl-group to the sn-2 position of the glycerol backbone. Next, magnesium-dependent phosphatidate phosphatase catalyzes the conversion of phosphatidic acid into diacylglycerol. Last, the enzyme diacylglycerol O-acyltransferase synthesizes triacylglycerol from diacylglycerol and a fatty acyl-CoA.

References
PMID 18238778, PMID 21873652, PMID 16214399, PMID 8944226, PMID 24549054, PMID 7772607, PMID 14702039, PMID 17974005